One subsystem of SRR9275469.asm1 (Gibbons-Lab/2021_microbiome_course_data), a genome-scale metabolic model of an organism or community that the file does not name: 3 reactions and 3 genes.
The model file names no subsystems; reactions are grouped by the subsystem or pathway that their identifiers have in BiGG, VMH, KEGG or MetaCyc, so a group may be only a fragment of its pathway.

1. Dihydropyrimidinase (dihydrothymine), EC 3.5.2.2
   5,6-Dihydrothymine + H2O → 3-Ureidoisobutyrate + H+  (cytosol)
   Genes: k141_106_66
   Rhea 37335, 37336; MetaNetX MNXR97433

2. Dihydrouracil dehydrogenase (NADP), EC 1.3.1.2
   5,6-dihydrouracil + NADP+ ⇌ H+ + NADPH + Uracil  (cytosol)
   Genes: k141_166_29 or (k141_166_29 and k141_65_46)
   Rhea 18093, 18094; KEGG R00978; MetaNetX MNXR97814

3. Dihydrothymin dehydrogenase (NADP), EC 1.3.1.2
   5,6-Dihydrothymine + NADP+ ⇌ H+ + NADPH + Thymine  (cytosol)
   Genes: k141_166_29 or (k141_166_29 and k141_65_46)
   MetaNetX MNXR97815

Genes: k141_106_66, k141_166_29, k141_65_46

Subsystem: Pyrimidine catabolism